Cardiolipin Biosynthesis CL(18:2(9Z,12Z)/18:1(9Z)/18:4(6Z,9Z,12Z,15Z)/20:4(5Z,8Z,11Z,14Z)) (SMP0217478)

Organism: Homo sapiens
Category: Metabolic

Summary
Cardiolipin (CL) is an important component of the inner mitochondrial membrane where it constitutes about 20% of the total lipid composition. It is essential for the optimal function of numerous enzymes that are involved in mitochondrial energy metabolism (Wikipedia). Cardiolipin biosynthesis occurs mainly in the mitochondria, but there also exists an alternative synthesis route for CDP-diacylglycerol that takes place in the endoplasmic reticulum. This second route may supplement this pathway. All membrane-localized enzymes are coloured dark green in the image. First, dihydroxyacetone phosphate (or glycerone phosphate) from glycolysis is used by the cytosolic enzyme glycerol-3-phosphate dehydrogenase [NAD(+)] to synthesize sn-glycerol 3-phosphate. Second, the mitochondrial outer membrane enzyme glycerol-3-phosphate acyltransferase esterifies an acyl-group to the sn-1 position of sn-glycerol 3-phosphate to form 1-acyl-sn-glycerol 3-phosphate (lysophosphatidic acid or LPA). Third, the enzyme 1-acyl-sn-glycerol-3-phosphate acyltransferase converts LPA into phosphatidic acid (PA or 1,2-diacyl-sn-glycerol 3-phosphate) by esterifying an acyl-group to the sn-2 position of the glycerol backbone. PA is then transferred to the inner mitochondrial membrane to continue cardiolipin synthesis. Fourth, magnesium-dependent phosphatidate cytidylyltransferase catalyzes the conversion of PA into CDP-diacylglycerol. Fifth, CDP-diacylglycerol--glycerol-3-phosphate 3-phosphatidyltransferase synthesizes phosphatidylglycerophosphate (PGP). Sixth, phosphatidylglycerophosphatase and protein-tyrosine phosphatase dephosphorylates PGP to form phosphatidylglycerol (PG). Last, cardiolipin synthase catalyzes the synthesis of cardiolipin by transferring a phosphatidyl group from a second CDP-diacylglycerol to PG. It requires a divalent metal cation cofactor.

References
PMID 16678169, PMID 21173190, PMID 22409430, PMID 18238778, PMID 24549054, PMID 7772607, PMID 14702039, PMID 17974005